GCF_001718695.1 (allons42/eBiota): Aromatic Compound degradation
Organism: an organism or community that the file does not name
8 reactions and 5 genes.
The model file names no subsystems; reactions are grouped by the subsystem or pathway that their identifiers have in BiGG, VMH, KEGG or MetaCyc, so a group may be only a fragment of its pathway.

1. Benzoylsuccinyl-CoA thiolase
   CoA + 4 H+ + O-Succinylbenzoyl-CoA <=> Succinyl-CoA + Benzoyl-CoA  (cytosol)

2. Succinyl:benzoate CoA transferase
   4 H+ + Succinyl-CoA + Benzoate <=> Succinate + Benzoyl-CoA  (cytosol)
   Genes: WP_069240551.1

3. Succinyl:4-hydroxybenzoate CoA transferase
   4-Hydroxybenzoate + Succinyl-CoA <=> Succinate + 4 hydroxybenoyl CoA  (cytosol)
   Genes: WP_069240551.1

4. 4-hydroxybenzoylCoA reducatse
   6 H+ + 4 hydroxybenoyl CoA + Ferredoxin (reduced form 4:2) => H2O + Benzoyl-CoA + Ferredoxin (oxidized form 4:2)  (cytosol)
   Genes: WP_069239242.1 and WP_069239243.1

5. Benzyl alcohol dehydrogenase, EC 1.1.1.90
   NAD+ + Benzyl alcohol <=> H+ + NADH + Benzaldehyde  (cytosol)

6. Benzaldehyde dehydrogenase, EC 1.2.1.29
   H2O + NAD+ + Benzaldehyde => 2 H+ + NADH + Benzoate  (cytosol)
   Genes: WP_060233760.1

7. P-cresol methylhydroxylase (membrane bound, enzyme)
   H2O + P-Cresol + 2 Periplasmic cytochromes c type oxidized => 2 H+ + 4-Hydroxy-benzyl alcohol + 2 Periplasmic cytochromes c type - reduced  (periplasm)

8. VNDH 2, EC 1.2.1.64
   H2O + NAD+ + 4-Hydroxybenzaldehyde => 4-Hydroxybenzoate + 2 H+ + NADH  (cytosol)
   Genes: WP_060231332.1 or WP_060233760.1

Genes: WP_069239242.1, WP_069239243.1, WP_060233760.1, WP_069240551.1, WP_060231332.1